Cardiolipin Biosynthesis CL(20:4(5Z,8Z,11Z,14Z)/20:4(5Z,8Z,11Z,14Z)/20:4(8Z,11Z,14Z,17Z)/20:4(8Z,11Z,14Z,17Z)) (SMP0100015, PW101038)

Organism: Drosophila melanogaster
Category: Metabolite Pathway / Metabolic

Summary
Cardiolipin (CL) is an important component of the inner mitochondrial membrane where it constitutes about 20% of the total lipid composition. It is essential for the optimal function of numerous enzymes that are involved in mitochondrial energy metabolism (Wikipedia). Cardiolipin biosynthesis occurs mainly in the mitochondria, but there also exists an alternative synthesis route for CDP-diacylglycerol that takes place in the endoplasmic reticulum. This second route may supplement this pathway. All membrane-localized enzymes are coloured dark green in the image. First, dihydroxyacetone phosphate (or glycerone phosphate) from glycolysis is used by the cytosolic enzyme glycerol-3-phosphate dehydrogenase [NAD(+)] to synthesize sn-glycerol 3-phosphate. Second, the mitochondrial outer membrane enzyme glycerol-3-phosphate acyltransferase esterifies an acyl-group to the sn-1 position of sn-glycerol 3-phosphate to form 1-acyl-sn-glycerol 3-phosphate (lysophosphatidic acid or LPA). Third, the enzyme 1-acyl-sn-glycerol-3-phosphate acyltransferase converts LPA into phosphatidic acid (PA or 1,2-diacyl-sn-glycerol 3-phosphate) by esterifying an acyl-group to the sn-2 position of the glycerol backbone. PA is then transferred to the inner mitochondrial membrane to continue cardiolipin synthesis. Fourth, magnesium-dependent phosphatidate cytidylyltransferase catalyzes the conversion of PA into CDP-diacylglycerol. Fifth, CDP-diacylglycerol--glycerol-3-phosphate 3-phosphatidyltransferase synthesizes phosphatidylglycerophosphate (PGP). Sixth, phosphatidylglycerophosphatase and protein-tyrosine phosphatase dephosphorylates PGP to form phosphatidylglycerol (PG). Last, cardiolipin synthase catalyzes the synthesis of cardiolipin by transferring a phosphatidyl group from a second CDP-diacylglycerol to PG. It requires a divalent metal cation cofactor.

Reactions and transport
1. NADH + Dihydroxyacetone phosphate + Hydrogen Ion => NAD + Glycerol 3-phosphate; catalysed by Glycerol-3-phosphate dehydrogenase [NAD(+)], cytoplasmic (Gpdh)
2. Arachidonyl-CoA + Glycerol 3-phosphate => Coenzyme A + LPA(20:4(5Z,8Z,11Z,14Z)/0:0); catalysed by BcDNA.GH07066 (mino)
3. LPA(20:4(5Z,8Z,11Z,14Z)/0:0) + Arachidonyl-CoA => Coenzyme A + PA(20:4(5Z,8Z,11Z,14Z)/20:4(5Z,8Z,11Z,14Z)); catalysed by 1-acyl-sn-glycerol-3-phosphate acyltransferase (Agpat1)
4. Transport: PA(20:4(5Z,8Z,11Z,14Z)/20:4(5Z,8Z,11Z,14Z)) [Mitochondrial Outer Membrane] => PA(20:4(5Z,8Z,11Z,14Z)/20:4(5Z,8Z,11Z,14Z)) [Mitochondrial Inner Membrane]
5. Cytidine triphosphate + PA(20:4(5Z,8Z,11Z,14Z)/20:4(5Z,8Z,11Z,14Z)) => Pyrophosphate + CDP-DG(20:4(5Z,8Z,11Z,14Z)/20:4(5Z,8Z,11Z,14Z)); catalysed by Phosphatidate cytidylyltransferase (CdsA-RA); EC 2.7.7.41
6. CDP-DG(20:4(5Z,8Z,11Z,14Z)/20:4(5Z,8Z,11Z,14Z)) + Glycerol 3-phosphate => Cytidine monophosphate + PGP(20:4(5Z,8Z,11Z,14Z)/20:4(5Z,8Z,11Z,14Z)); catalysed by CDP-diacylglycerol--glycerol-3-phosphate 3-phosphatidyltransferase (PL D); EC 2.7.8.5
7. Water + PGP(20:4(5Z,8Z,11Z,14Z)/20:4(5Z,8Z,11Z,14Z)) => Phosphate + PG(20:4(5Z,8Z,11Z,14Z)/20:4(5Z,8Z,11Z,14Z)); catalysed by Phosphatidylglycerophosphatase and protein-tyrosine phosphatase 1 (PTPMT1)
8. CDP-DG(20:4(8Z,11Z,14Z,17Z)/20:4(8Z,11Z,14Z,17Z)) + PG(20:4(5Z,8Z,11Z,14Z)/20:4(5Z,8Z,11Z,14Z)) => Cytidine monophosphate + CL(20:4(5Z,8Z,11Z,14Z)/20:4(5Z,8Z,11Z,14Z)/20:4(8Z,11Z,14Z,17Z)/20:4(8Z,11Z,14Z,17Z)); catalysed by Probable cardiolipin synthase (CMP-forming) (CLS)

Linked pathways
Glycolysis via Dihydroxyacetone phosphate

Proteins
Phosphatidate cytidylyltransferase (CdsA-RA, B6IDT4); BcDNA.GH07066 (mino, Q9Y137); 1-acyl-sn-glycerol-3-phosphate acyltransferase (Agpat1, Q9VYJ4); Glycerol-3-phosphate dehydrogenase [NAD(+)], cytoplasmic (Gpdh, Q9VML0); CDP-diacylglycerol--glycerol-3-phosphate 3-phosphatidyltransferase (PL D, Q9VE36); Phosphatidylglycerophosphatase and protein-tyrosine phosphatase 1 (PTPMT1, Q9VCI6); Probable cardiolipin synthase (CMP-forming) (CLS, Q9VBN4)

Metabolites
Arachidonyl-CoA; CDP-DG(20:4(5Z,8Z,11Z,14Z)/20:4(5Z,8Z,11Z,14Z)); CDP-DG(20:4(8Z,11Z,14Z,17Z)/20:4(8Z,11Z,14Z,17Z)); CL(20:4(5Z,8Z,11Z,14Z)/20:4(5Z,8Z,11Z,14Z)/20:4(8Z,11Z,14Z,17Z)/20:4(8Z,11Z,14Z,17Z)); Coenzyme A; Cytidine monophosphate; Cytidine triphosphate; Dihydroxyacetone phosphate; Glycerol 3-phosphate; Hydrogen Ion; LPA(20:4(5Z,8Z,11Z,14Z)/0:0); NAD; NADH; PA(20:4(5Z,8Z,11Z,14Z)/20:4(5Z,8Z,11Z,14Z)); PG(20:4(5Z,8Z,11Z,14Z)/20:4(5Z,8Z,11Z,14Z)); PGP(20:4(5Z,8Z,11Z,14Z)/20:4(5Z,8Z,11Z,14Z)); Phosphate; Pyrophosphate; Water

References
PMID 21676256, PMID 22409430, PMID 21985965, PMID 10731132, PMID 12537568, PMID 12537572